Aromatic Compound degradation in an organism or community that the file does not name
Subsystem of SRR9222001.asm1 (Gibbons-Lab/2021_microbiome_course_data), a genome-scale metabolic model of an organism or community that the file does not name. It holds 6 reactions and 6 genes.
The model file names no subsystems; reactions are grouped by the subsystem or pathway that their identifiers have in BiGG, VMH, KEGG or MetaCyc, so a group may be only a fragment of its pathway.

reaction | equation | compartment | EC | gene rule | PMID
Benzaldehyde dehydrogenase | Benzaldehyde + H2O + NAD+ <-> Benzoate + 2 H+ + NADH | cytosol | 1.2.1.28, 1.2.1.29 | k141_191_17 | -
Benzoate CoA ligase | ATP + Benzoate + CoA + 4 H+ -> AMP + Benzoyl-CoA + Diphosphate | cytosol | 6.2.1.25 | k141_306_186 | -
Benzoylsuccinyl-CoA thiolase | CoA + 4 H+ + O-Succinylbenzoyl-CoA <-> Benzoyl-CoA + Succinyl-CoA | cytosol | - | - | -
Benzylsuccinate synthase | Fumarate + Toluene <-> Benzylsuccinate | cytosol | 4.1.99.11 | k141_291_497 and k141_291_498 | -
2-[hydroxy(phenyl)methyl]-succinyl-CoA dehydrogenase | (Hydroxymethylphenyl)succinyl-CoA + NAD+ <-> H+ + NADH + O-Succinylbenzoyl-CoA | cytosol | - | k141_234_36 and k141_306_226 | -
4-hydroxybenzaldehyde dehydrogenase | 4-Hydroxybenzaldehyde + H2O + NAD+ <-> 4-Hydroxybenzoate + 2 H+ + NADH | cytosol | 1.2.1.28, 1.2.1.64 | k141_191_17 | -

Genes: k141_306_186, k141_191_17, k141_291_497, k141_291_498, k141_234_36, k141_306_226